# Nucleotide excision repair - Agathobacter rectalis M104/1
KEGG pathway era03420
Organism: Agathobacter rectalis M104/1 (Prokaryotes > Bacteria > Clostridia > Agathobacter)
Projected from a reference pathway through KEGG orthologs, so not all of it need apply to this organism.
Class: Genetic Information Processing > Replication and repair

Nucleotide excision repair (NER) is a mechanism to recognize and repair bulky DNA damage caused by compounds, environmental carcinogens, and exposure to UV-light. In humans hereditary defects in the NER pathway are linked to at least three diseases: xeroderma pigmentosum (XP), Cockayne syndrome (CS), and trichothiodystrophy (TTD). The repair of damaged DNA involves at least 30 polypeptides within two different sub-pathways of NER known as transcription-coupled repair (TCR-NER) and global genome repair (GGR-NER). TCR refers to the expedited repair of lesions located in the actively transcribed strand of genes by RNA polymerase II (RNAP II). In GGR-NER the first step of damage recognition involves XPC-hHR23B complex together with XPE complex (in prokaryotes, uvrAB complex). The following steps of GGR-NER and TCR-NER are similar.

Genes:
ERE_09240: excinuclease ABC, [K03701]
ERE_09250: excinuclease ABC, [K03702]
ERE_22940: excinuclease ABC, [K03703]
